model_modified (SysBioChalmers/EnzymeConstrained_humanModels): Acylglycerides metabolism
Organism: Homo sapiens
20 reactions and 20 genes.

1. HMR_0001, EC 3.1.1.34, 3.1.1.23
   chylomicron -> chylomicron remnant + 77243 TAG-chylomicron pool  (extracellular)
   Genes: MGLL or ABHD12 or ABHD6 or GPIHBP1
   Evidence: PMID 3942763, 1279089, 5057882, 8728311, 16200213

2. Triacylglycerol Lipase (HMR_0003), EC 3.1.1.3
   1,2-diacylglycerol-chylomicron pool + H2O -> 1-acylglycerol-chylomicron pool + fatty acid-chylomicron pool  (extracellular)
   Genes: DAGLB or CEL or PNPLA2 or PNLIPRP2

3. HMR_0005, EC 3.1.1.23
   1-acylglycerol-chylomicron pool + H2O -> fatty acid-LD-TG1 pool + glycerol  (cytosol)
   Genes: MGLL or ABHD12 or ABHD6

4. HMR_0449, EC 1.1.5.3
   FAD + sn-glycerol-3-phosphate -> DHAP + FADH2  (mitochondria)
   Genes: GPD2
   Evidence: PMID 7821823, 8687421, 8163052

5. HMR_0668, EC 3.1.1.3
   1,2-diacylglycerol-LD-PI pool + H2O -> 1-acylglycerol-LD-PI pool + fatty acid-LD-PI pool  (cytosol)
   Genes: DAGLB or CEL or PNPLA2 or PNLIPRP2
   Evidence: PMID 11812220, 15224187

6. HMR_0683, EC 3.1.1.23
   1-acylglycerol-LD-PI pool + H2O -> fatty acid-LD-PI pool + glycerol  (cytosol)
   Genes: MGLL or ABHD12 or ABHD6
   Evidence: PMID 15272052, 8526865, 889853, 9341166

7. HMR_0669, EC 3.1.1.3
   1,2-diacylglycerol-LD-PC pool + H2O -> 1-acylglycerol-LD-PC pool + fatty acid-LD-PC pool  (cytosol)
   Genes: DAGLB or CEL or PNPLA2 or PNLIPRP2
   Evidence: PMID 11812220, 15224187

8. HMR_0680, EC 3.1.1.23
   1-acylglycerol-LD-PC pool + H2O -> fatty acid-LD-PC pool + glycerol  (cytosol)
   Genes: MGLL or ABHD12 or ABHD6
   Evidence: PMID 15272052, 8526865, 889853, 9341166

9. HMR_0670, EC 3.1.1.3
   1,2-diacylglycerol-LD-PE pool + H2O -> 1-acylglycerol-LD-PE pool + fatty acid-LD-PE pool  (cytosol)
   Genes: DAGLB or CEL or PNPLA2 or PNLIPRP2
   Evidence: PMID 11812220, 15224187

10. HMR_0681, EC 3.1.1.23
   1-acylglycerol-LD-PE pool + H2O -> fatty acid-LD-PE pool + glycerol  (cytosol)
   Genes: MGLL or ABHD12 or ABHD6
   Evidence: PMID 15272052, 8526865, 889853, 9341166

11. HMR_0671, EC 3.1.1.3
   1,2-diacylglycerol-LD-PS pool + H2O -> 1-acylglycerol-LD-PS pool + fatty acid-LD-PS pool  (cytosol)
   Genes: DAGLB or CEL or PNPLA2 or PNLIPRP2
   Evidence: PMID 11812220, 15224187

12. HMR_0682, EC 3.1.1.23
   1-acylglycerol-LD-PS pool + H2O -> fatty acid-LD-PS pool + glycerol  (cytosol)
   Genes: MGLL or ABHD12 or ABHD6
   Evidence: PMID 15272052, 8526865, 889853, 9341166

13. Triacylglycerol Lipase (HMR_0672), EC 3.1.1.3
   1,2-diacylglycerol-LD-SM pool + H2O -> 1-acylglycerol-LD-SM pool + fatty acid-LD-SM pool  (cytosol)
   Genes: DAGLB or CEL or PNPLA2 or PNLIPRP2
   Evidence: PMID 11812220, 15224187

14. HMR_0684, EC 3.1.1.23
   1-acylglycerol-LD-SM pool + H2O -> fatty acid-LD-SM pool + glycerol  (cytosol)
   Genes: MGLL or ABHD12 or ABHD6
   Evidence: PMID 15272052, 8526865, 889853, 9341166

15. HMR_7588, EC 2.3.1.42
   acyl-CoA-LD-TG2 pool + DHAP -> acylglycerone-phosphate + CoA  (cytosol)
   Genes: GNPAT

16. HMR_0604, EC 2.7.1.107
   1,2-diacylglycerol-LD-TAG pool + ATP -> ADP + H+ + phosphatidate-LD-TAG pool  (cytosol)
   Genes: DGKG or DGKA or DGKD or DGKH or DGKB or DGKQ or DGKZ or DGKE or DGKK

17. HMR_0605, EC 2.3.1.20, 2.3.1.22
   1,2-diacylglycerol-LD-TAG pool + acyl-CoA-LD-TG3 pool -> CoA + TAG-LD pool  (cytosol)
   Genes: DGAT1
   Evidence: PMID 9789033

18. HMR_0665, EC 3.1.1.3
   H2O + TAG-LD pool -> 1,2-diacylglycerol-LD-TAG pool + fatty acid-LD-TG3 pool  (cytosol)
   Genes: DAGLB or CEL or PNPLA2 or PNLIPRP2
   Evidence: PMID 11812220, 15224187

19. HMR_0667, EC 3.1.1.3
   1,2-diacylglycerol-LD-TAG pool + H2O -> 1-acylglycerol-LD-TG1 pool + fatty acid-LD-TG2 pool  (cytosol)
   Genes: DAGLB or CEL or PNPLA2 or PNLIPRP2
   Evidence: PMID 11812220, 15224187

20. HMR_0679, EC 3.1.1.23
   1-acylglycerol-LD-TG1 pool + H2O -> fatty acid-LD-TG1 pool + glycerol  (cytosol)
   Genes: MGLL or ABHD12 or ABHD6
   Evidence: PMID 15272052, 8526865, 889853, 9341166

Genes: MGLL, ABHD12, ABHD6, GPIHBP1, DAGLB, CEL, PNPLA2, PNLIPRP2, GPD2, DGKG, DGKA, DGKD, DGKH, DGKB, DGKQ, DGKZ, DGKE, DGKK, DGAT1, GNPAT